One subsystem of 1262914.0 (lanl/friendlyNets), a genome-scale metabolic model of Phascolarctobacterium sp. CAG:207: 3 reactions and 2 genes.
The model file names no subsystems; reactions are grouped by the subsystem or pathway that their identifiers have in BiGG, VMH, KEGG or MetaCyc, so a group may be only a fragment of its pathway.

reaction | equation | compartment | EC | gene rule | PMID
Sedoheptulose 1,7-bisphosphate D-glyceraldehyde-3-phosphate-lyase | Sedoheptulose 1,7-bisphosphate <-> Glycerone-phosphate + D-Erythrose4-phosphate | cytosol | 4.1.2.-, 4.1.2.13 | CDB45097.1 | -
D-Fructose 6-phosphate:D-glyceraldehyde-3-phosphate glycolaldehyde transferase | D-fructose-6-phosphate + Glyceraldehyde3-phosphate <-> D-Xylulose5-phosphate + D-Erythrose4-phosphate | cytosol | 2.2.1.1 | CDB46363.1 | -
D-fructose-6-phosphate D-erythrose-4-phosphate-lyase (adding phosphate, acetyl-phosphate-forming) | 6-O-phosphonato-beta-D-fructofuranose + Phosphate -> H2O + Acetylphosphate + D-Erythrose4-phosphate | cytosol | 4.1.2.22 | - | -

Subsystem: Carbon fixation in photosynthetic organisms